P1_D11 (Mvgnu/glyclact): PHAs Metabolism
Organism: an organism or community that the file does not name
16 reactions.
The model file names no subsystems; reactions are grouped by the subsystem or pathway that their identifiers have in BiGG, VMH, KEGG or MetaCyc, so a group may be only a fragment of its pathway.

1. 3 Hydroxyacyl ACPCoA Transacylase
   (R)-3-Hydroxyoctanoyl-[acyl-carrier protein] + CoA <-> Acyl carrier protein + (R)-Hydroxyoctanoyl-CoA  (cytosol)

2. 3R  3 Hydroxyacyl CoANADP oxidoreductase, EC 1.1.1.36
   3-Oxooctanoyl-CoA + H+ + NADPH <-> (R)-Hydroxyoctanoyl-CoA + NADP+  (cytosol)

3. R  Hydroxyacyl CoANADP oxidoreductase
   3 oxo 5Z tetradecenyl CoA + H+ + NADPH <-> 3 hydroxy 5Z tetradecenyl CoA + NADP+  (cytosol)

4. 3 hydroxyacyl Coa dehydratase   3R  3 hydroxy  5Z  tetradecenyl CoA
   3 hydroxy 5Z tetradecenyl CoA <-> H2O + Trans cis tetradeca 2 5 dienoyl CoA  (cytosol)

5. 3R  3 Hydroxyacyl CoANADP oxidoreductase
   3 oxoheptanoyl CoA + H+ + NADPH <-> 3 Hydroxyheptanoyl CoA + NADP+  (cytosol)

6. 3 hydroxyacyl Coa dehydratase   3R  3 hydroxyheptanoyl CoA
   3 Hydroxyheptanoyl CoA <-> H2O + Hep 2 enoyl CoA  (cytosol)

7. 3R  3 Hydroxyacyl CoANADP oxidoreductase
   3 Oxononanoyl CoA + H+ + NADPH <-> 3 Hydroxynonanoyl CoA + NADP+  (cytosol)

8. 3 hydroxyacyl Coa dehydratase   3R  3 hydroxynonanoyl CoA
   3 Hydroxynonanoyl CoA <-> H2O + Nona 2 enoyl CoA  (cytosol)

9. R  Hydroxyacyl CoANADP oxidoreductase
   3 Oxophenylpentanoyl CoA + H+ + NADPH <-> 3 Hydroxyphenylpentanoyl CoA + NADP+  (cytosol)

10. 3 hydroxyacyl Coa dehydratase   3R  3 hydroxyphenylpentanoyl CoA
   3 Hydroxyphenylpentanoyl CoA <-> H2O + Phenyl pent 2 enoyl CoA  (cytosol)

11. R  Hydroxyacyl CoANADP oxidoreductase
   3 Oxophenylheptanoyl CoA + H+ + NADPH <-> 3 Hydroxyphenylheptanoyl CoA + NADP+  (cytosol)

12. 3 hydroxyacyl Coa dehydratase   3R  3 hydroxyphenylheptanoyl CoA
   3 Hydroxyphenylheptanoyl CoA <-> H2O + Phenyl hepta 2 enoyl CoA  (cytosol)

13. R  Hydroxyacyl CoANADP oxidoreductase
   3 Oxophenylnonanoyl CoA + H+ + NADPH <-> 3 Hydroxyphenylnonanoyl CoA + NADP+  (cytosol)

14. 3 hydroxyacyl Coa dehydratase   3R  3 hydroxyphenylnonanoyl CoA
   3 Hydroxyphenylnonanoyl CoA <-> H2O + Phenyl nona 2 enoyl CoA  (cytosol)

15. R  Hydroxyacyl CoANADP oxidoreductase
   3 Oxo 6 acetylthiohexanoyl CoA + H+ + NADPH <-> 3 Hydroxy 6 acetylthiohexanoyl CoA + NADP+  (cytosol)

16. 3 hydroxyacyl Coa dehydratase   3R  3 hydroxy 6 acetylthiohexanoyl CoA
   3 Hydroxy 6 acetylthiohexanoyl CoA <-> 6 acetylthiohex 2 enoyl CoA + H2O  (cytosol)